fatty acid beta-oxidation I in an organism or community that the file does not name
Subsystem of output_orthofinder_from_IAI1 (PaulineGHG/aucomana), a genome-scale metabolic model of an organism or community that the file does not name. It holds 7 reactions and 10 genes.

reaction | equation | compartment | EC | gene rule | PMID
ACYLCOASYN-RXN: 2,3,4-saturated fatty acyl-CoA synthetase | a 2,3,4-saturated fatty acid + CoA + ATP => a 2,3,4-saturated fatty acyl CoA + diphosphate + AMP | cytosol | - | CP000802_1_1885 | -
ACYLCOADEHYDROG-RXN: putative acyl-CoA dehydrogenase | a 2,3,4-saturated fatty acyl CoA + an oxidized electron-transfer flavoprotein + H+ => a (2E)-2-enoyl-CoA + a reduced electron-transfer flavoprotein | cytosol | - | CP000802_1_1770 | -
ENOYL-COA-DELTA-ISOM-RXN: fused enoyl-CoA hydratase and epimerase and isomerase; 3-hydroxyacyl-CoA dehydrogenase | a (3Z)-alk-3-enoyl-CoA <=> a (2E)-2-enoyl-CoA | cytosol | - | (CP000802_1_4069) or (CP000802_1_1475) or (CP000802_1_2481) | -
ENOYL-COA-HYDRAT-RXN: enoyl-CoA hydratase-isomerase | a (2E)-2-enoyl-CoA + H2O => a 2,3,4-saturated (3S)-3-hydroxyacyl-CoA | cytosol | - | (CP000802_1_1476) or (CP000802_1_4069) or (CP000802_1_1475) or (CP000802_1_2481) | -
OHACYL-COA-DEHYDROG-RXN: putative 3-hydroxyacyl-CoA dehydrogenase | a 2,3,4-saturated (3S)-3-hydroxyacyl-CoA + NAD+ => NADH + a 2,3,4-saturated 3-oxoacyl-CoA + H+ | cytosol | - | (CP000802_1_4069) or (CP000802_1_1477) or (CP000802_1_2481) | -
KETOACYLCOATHIOL-RXN: beta-ketoacyl-CoA thiolase, anaerobic, subunit | CoA + a 2,3,4-saturated 3-oxoacyl-CoA => a 2,3,4-saturated fatty acyl CoA + acetyl-CoA | cytosol | - | (CP000802_1_1479) or (CP000802_1_4068) or (CP000802_1_2482) | -
OHBUTYRYL-COA-EPIM-RXN: fused enoyl-CoA hydratase and epimerase and isomerase; 3-hydroxyacyl-CoA dehydrogenase | a 2,3,4-saturated (3R)-3-hydroxyacyl-CoA <=> a 2,3,4-saturated (3S)-3-hydroxyacyl-CoA | cytosol | - | (CP000802_1_4069) or (CP000802_1_2481) | -